Path2Models BMID000000141522: Fatty acid biosynthesis
Organism: Escherichia coli O55:H7 (strain CB9615 / EPEC)
43 reactions and 18 genes.
The model assigns no subsystems; reactions are grouped by the KEGG pathway of their KEGG reaction, so a group may be only a fragment of its pathway. Arrows are two-way because the pipeline did not curate directions.

1. R07765 (MNXR1839_i), EC 1.3.1.93
   H(+) + NADH(2-) + (2E)-Octadecenoyl-[acp] <-> Octadecanoyl-[acyl-carrier protein] + NAD(+)  (intracellular)
   Genes: G2583_1630

2. Hexadecanoyl-[acyl-carrier protein]:malonyl-CoA C-acyltransferase(decarboxylating, oxoacyl- and enoyl-reducing) (MNXR1835_i), EC 1.3.1.9, 2.3.1.86
   H(+) + NADH(2-) + trans-Hexadec-2-enoyl-[acp] <-> NAD(+) + palmitoyl-[acyl-carrier protein]  (intracellular)
   Genes: G2583_1630

3. R07762 (MNXR36453_i), EC 2.3.1.179, 2.3.1.199, 2.3.1.41
   CO(2) + 3-Oxostearoyl-[acp] + holo-[acyl-carrier protein] <-> carboxyacetyl-[acyl-carrier protein] + palmitoyl-[acyl-carrier protein]  (intracellular)
   Genes: G2583_1355 or G2583_4195 or G2583_2860 or G2583_4192

4. Hexadecanoyl-[acyl-carrier protein:malonyl-CoA C-acyltransferase(decarboxylating, oxoacyl- and enoyl-reducing and thioester-hydrolysing) (MNXR1836_i), EC 1.3.1.10, 2.3.1.85
   H(+) + trans-Hexadec-2-enoyl-[acp] + NADPH <-> NADP(+) + palmitoyl-[acyl-carrier protein]  (intracellular)
   Genes: G2583_1630

5. R07763 (MNXR192_i), EC 1.1.1.100
   H(+) + 3-Oxostearoyl-[acp] + NADPH <-> 3-Hydroxyoctadecanoyl-[acp] + NADP(+)  (intracellular)
   Genes: G2583_1353 or G2583_4194

6. R07764 (MNXR148_i), EC 4.2.1.134
   H2O + (2E)-Octadecenoyl-[acp] <-> 3-Hydroxyoctadecanoyl-[acp]  (intracellular)
   Genes: G2583_0183

7. (3R)-3-Hydroxypalmitoyl-[acyl-carrier-protein]:NADP+ oxidoreductase (MNXR190_i), EC 1.1.1.100, 2.3.1.85, 2.3.1.86
   H(+) + 3-oxopalmitoyl-[acyl-carrier protein] + NADPH <-> (3R)-3-Hydroxypalmitoyl-[acyl-carrier protein] + NADP(+)  (intracellular)
   Genes: G2583_1353 or G2583_4194

8. (3R)-3-Hydroxypalmitoyl-[acyl-carrier-protein] hydro-lyase (MNXR146_i), EC 2.3.1.85, 2.3.1.86, 4.2.1.59, 4.2.1.61
   H2O + trans-Hexadec-2-enoyl-[acp] <-> (3R)-3-Hydroxypalmitoyl-[acyl-carrier protein]  (intracellular)
   Genes: G2583_0183 or G2583_1189

9. (3R)-3-Hydroxytetradecanoyl-[acyl-carrier-protein]:NADP+ oxidoreductase (MNXR188_i), EC 1.1.1.100, 2.3.1.85, 2.3.1.86
   H(+) + 3-Oxotetradecanoyl-[acp] + NADPH <-> (3R)-3-Hydroxytetradecanoyl-[acyl-carrier protein] + NADP(+)  (intracellular)
   Genes: G2583_1353 or G2583_4194

10. (3R)-3-Hydroxypalmitoyl-[acyl-carrier-protein] hydro-lyase (MNXR144_i), EC 2.3.1.85, 2.3.1.86, 4.2.1.59, 4.2.1.61
   H2O + trans-Tetradec-2-enoyl-[acp] <-> (3R)-3-Hydroxytetradecanoyl-[acyl-carrier protein]  (intracellular)
   Genes: G2583_0183 or G2583_1189

11. (3R)-3-Hydroxydodecanoyl-[acyl-carrier-protein]:NADP+ oxidoreductase (MNXR186_i), EC 1.1.1.100, 2.3.1.85, 2.3.1.86
   H(+) + 3-Oxododecanoyl-[acp] + NADPH <-> (R)-3-Hydroxydodecanoyl-[acp] + NADP(+)  (intracellular)
   Genes: G2583_1353 or G2583_4194

12. (3R)-3-Hydroxybutanoyl-[acyl-carrier-protein] hydro-lyase (MNXR142_i), EC 2.3.1.85, 2.3.1.86, 4.2.1.58, 4.2.1.59, 4.2.1.60, 4.2.1.61
   H2O + trans-Dodec-2-enoyl-[acp] <-> (R)-3-Hydroxydodecanoyl-[acp]  (intracellular)
   Genes: G2583_0183 or G2583_1189

13. (3R)-3-Hydroxydecanoyl-[acyl-carrier-protein]:NADP+ oxidoreductase (MNXR185_i), EC 1.1.1.100, 2.3.1.85, 2.3.1.86
   H(+) + 3-Oxodecanoyl-[acp] + NADPH <-> (3R)-3-Hydroxydecanoyl-[acyl-carrier protein] + NADP(+)  (intracellular)
   Genes: G2583_1353 or G2583_4194

14. (3R)-3-Hydroxybutanoyl-[acyl-carrier-protein] hydro-lyase (MNXR141_i), EC 2.3.1.85, 2.3.1.86, 4.2.1.58, 4.2.1.59, 4.2.1.60, 4.2.1.61
   H2O + trans-Dec-2-enoyl-[acp] <-> (3R)-3-Hydroxydecanoyl-[acyl-carrier protein]  (intracellular)
   Genes: G2583_0183 or G2583_1189

15. (3R)-3-Hydroxyoctanoyl-[acyl-carrier-protein]:NADP+ oxidoreductase (MNXR196_i), EC 1.1.1.100, 2.3.1.85, 2.3.1.86
   H(+) + 3-Oxooctanoyl-[acp] + NADPH <-> (3R)-3-Hydroxyoctanoyl-[acyl-carrier protein] + NADP(+)  (intracellular)
   Genes: G2583_1353 or G2583_4194

16. (3R)-3-Hydroxybutanoyl-[acyl-carrier-protein] hydro-lyase (MNXR152_i), EC 2.3.1.85, 2.3.1.86, 4.2.1.58, 4.2.1.59, 4.2.1.61
   H2O + trans-Oct-2-enoyl-[acp] <-> (3R)-3-Hydroxyoctanoyl-[acyl-carrier protein]  (intracellular)
   Genes: G2583_0183 or G2583_1189

17. (3R)-3-Hydroxyhexanoyl-[acyl-carrier-protein]:NADP+ oxidoreductase (MNXR195_i), EC 1.1.1.100, 2.3.1.85, 2.3.1.86
   H(+) + 3-Oxohexanoyl-[acp] + NADPH <-> (R)-3-Hydroxyhexanoyl-[acp] + NADP(+)  (intracellular)
   Genes: G2583_1353 or G2583_4194

18. (3R)-3-Hydroxybutanoyl-[acyl-carrier-protein] hydro-lyase (MNXR151_i), EC 2.3.1.85, 2.3.1.86, 4.2.1.58, 4.2.1.59
   H2O + trans-Hex-2-enoyl-[acp] <-> (R)-3-Hydroxyhexanoyl-[acp]  (intracellular)
   Genes: G2583_0183 or G2583_1189

19. (3R)-3-Hydroxybutanoyl-[acyl-carrier protein]:NADP+ oxidoreductase (MNXR15709_i), EC 1.1.1.100, 2.3.1.85, 2.3.1.86
   H(+) + acetoacetyl-[acyl-carrier protein] + NADPH <-> NADP(+) + (3R)-3-Hydroxybutanoyl-[acyl-carrier protein]  (intracellular)
   Genes: G2583_1353 or G2583_4194

20. (3R)-3-Hydroxybutanoyl-[acyl-carrier-protein] hydro-lyase (MNXR7646_i), EC 4.2.1.58, 4.2.1.59
   H2O + But-2-enoyl-[acyl-carrier protein] <-> (3R)-3-Hydroxybutanoyl-[acyl-carrier protein]  (intracellular)
   Genes: G2583_0183 or G2583_1189

21. Tetradecanoyl-[acyl-carrier protein]:malonyl-CoA C-acyltransferase(decarboxylating, oxoacyl- and enoyl-reducing and thioester-hydrolysing) (MNXR1832_i), EC 1.3.1.10, 2.3.1.85
   H(+) + trans-Tetradec-2-enoyl-[acp] + NADPH <-> NADP(+) + myristoyl-[acyl-carrier protein]  (intracellular)
   Genes: G2583_1630

22. Tetradecanoyl-[acyl-carrier protein]:malonyl-[acyl-carrier-protein] C-acyltransferase (decarboxylating) (MNXR36129_i), EC 2.3.1.179, 2.3.1.180, 2.3.1.41, 2.3.1.85, 2.3.1.86
   CO(2) + 3-oxopalmitoyl-[acyl-carrier protein] + holo-[acyl-carrier protein] <-> carboxyacetyl-[acyl-carrier protein] + myristoyl-[acyl-carrier protein]  (intracellular)
   Genes: G2583_1355 or G2583_4195 or G2583_2860 or G2583_4192

23. Acyl-[acyl-carrier-protein]:malonyl-[acyl-carrier-protein] C-acyltransferase (decarboxylating) (MNXR36022_i), EC 2.3.1.179, 2.3.1.180, 2.3.1.41, 2.3.1.85, 2.3.1.86
   acetyl-[acyl-carrier protein] + carboxyacetyl-[acyl-carrier protein] <-> acetoacetyl-[acyl-carrier protein] + CO(2) + holo-[acyl-carrier protein]  (intracellular)
   Genes: G2583_1351 or G2583_2860 or G2583_4192 or G2583_1355 or G2583_4195

24. acetyl-CoA:[acyl-carrier-protein] S-acetyltransferase (MNXR35617_i), EC 2.3.1.179, 2.3.1.180, 2.3.1.38, 2.3.1.41, 2.3.1.85, 2.3.1.86
   CoA + acetyl-[acyl-carrier protein] <-> acetyl-CoA(4-) + holo-[acyl-carrier protein]  (intracellular)
   Genes: G2583_1351

25. dodecanoyl-[acyl-carrier-protein]:malonyl-[acyl-carrier-protein] C-acyltransferase (decarboxylating) (MNXR54913_i), EC 2.3.1.179, 2.3.1.180, 2.3.1.41, 2.3.1.85, 2.3.1.86
   CO(2) + 3-Oxotetradecanoyl-[acp] + holo-[acyl-carrier protein] <-> carboxyacetyl-[acyl-carrier protein] + a dodecanoyl-[acp]  (intracellular)
   Genes: G2583_1355 or G2583_4195 or G2583_2860 or G2583_4192

26. Dodecanoyl-[acyl-carrier protein]:malonyl-CoA C-acyltransferase(decarboxylating, oxoacyl- and enoyl-reducing) (MNXR55308_i), EC 1.3.1.9, 2.3.1.86
   H(+) + NADH(2-) + trans-Dodec-2-enoyl-[acp] <-> a dodecanoyl-[acp] + NAD(+)  (intracellular)
   Genes: G2583_1630

27. Dodecanoyl-[acyl-carrier protein]: malonyl-CoA C-acyltransferase(decarboxylating, oxoacyl- and enoyl-reducing and thioester-hydrolysing) (MNXR55309_i), EC 1.3.1.10, 2.3.1.85
   H(+) + trans-Dodec-2-enoyl-[acp] + NADPH <-> NADP(+) + a dodecanoyl-[acp]  (intracellular)
   Genes: G2583_1630

28. Decanoyl-[acyl-carrier protein]:malonyl-CoA C-acyltransferase(decarboxylating, oxoacyl- and enoyl-reducing and thioester-hydrolysing) (MNXR1826_i), EC 1.3.1.10, 2.3.1.85
   H(+) + trans-Dec-2-enoyl-[acp] + NADPH <-> decanoyl-[acyl-carrier protein] + NADP(+)  (intracellular)
   Genes: G2583_1630

29. Decanoyl-[acyl-carrier protein]:malonyl-[acyl-carrier-protein] C-acyltransferase (decarboxylating) (MNXR36128_i), EC 2.3.1.179, 2.3.1.180, 2.3.1.41, 2.3.1.85, 2.3.1.86
   CO(2) + 3-Oxododecanoyl-[acp] + holo-[acyl-carrier protein] <-> decanoyl-[acyl-carrier protein] + carboxyacetyl-[acyl-carrier protein]  (intracellular)
   Genes: G2583_1355 or G2583_4195 or G2583_2860 or G2583_4192

30. Decanoyl-[acyl-carrier protein]:malonyl-CoA C-acyltransferase(decarboxylating, oxoacyl- and enoyl-reducing) (MNXR1825_i), EC 1.3.1.9, 2.3.1.86
   H(+) + NADH(2-) + trans-Dec-2-enoyl-[acp] <-> decanoyl-[acyl-carrier protein] + NAD(+)  (intracellular)
   Genes: G2583_1630

31. Tetradecanoyl-[acyl-carrier protein]:malonyl-CoA C-acyltransferase(decarboxylating, oxoacyl- and enoyl-reducing) (MNXR1831_i), EC 1.3.1.9, 2.3.1.86
   H(+) + NADH(2-) + trans-Tetradec-2-enoyl-[acp] <-> myristoyl-[acyl-carrier protein] + NAD(+)  (intracellular)
   Genes: G2583_1630

32. Octanoyl-[acyl-carrier protein]:malonyl-CoA C-acyltransferase(decarboxylating, oxoacyl- and enoyl-reducing) (MNXR1847_i), EC 1.3.1.9, 2.3.1.86
   H(+) + NADH(2-) + trans-Oct-2-enoyl-[acp] <-> NAD(+) + octanoyl-[acyl-carrier protein]  (intracellular)
   Genes: G2583_1630

33. Hexanoyl-[acyl-carrier protein]:malonyl-CoA C-acyltransferase(decarboxylating, oxoacyl- and enoyl-reducing) (MNXR1845_i), EC 1.3.1.9, 2.3.1.86
   H(+) + NADH(2-) + trans-Hex-2-enoyl-[acp] <-> Hexanoyl-[acp] + NAD(+)  (intracellular)
   Genes: G2583_1630

34. hexanoyl-[acyl-carrier protein]:malonyl-[acyl-carrier-protein] C-acyltransferase (decarboxylating) (MNXR36126_i), EC 2.3.1.179, 2.3.1.180, 2.3.1.41, 2.3.1.85, 2.3.1.86
   CO(2) + 3-Oxooctanoyl-[acp] + holo-[acyl-carrier protein] <-> carboxyacetyl-[acyl-carrier protein] + Hexanoyl-[acp]  (intracellular)
   Genes: G2583_1355 or G2583_4195 or G2583_2860 or G2583_4192

35. Hexanoyl-[acyl-carrier protein]:oxoacyl- and enoyl-reducing and thioester-hydrolysing) (MNXR1846_i), EC 1.3.1.10, 2.3.1.85
   H(+) + trans-Hex-2-enoyl-[acp] + NADPH <-> Hexanoyl-[acp] + NADP(+)  (intracellular)
   Genes: G2583_1630

36. Octanoyl-[acyl-carrier protein]:malonyl-CoA C-acyltransferase(decarboxylating, oxoacyl- and enoyl-reducing and thioester-hydrolysing) (MNXR1848_i), EC 1.3.1.10, 2.3.1.85
   H(+) + trans-Oct-2-enoyl-[acp] + NADPH <-> NADP(+) + octanoyl-[acyl-carrier protein]  (intracellular)
   Genes: G2583_1630

37. Butyryl-[acyl-carrier protein]:malonyl-CoA C-acyltransferase(decarboxylating, oxoacyl- and enoyl-reducing and thioester-hydrolysing) (MNXR1844_i), EC 1.3.1.10
   H(+) + But-2-enoyl-[acyl-carrier protein] + NADPH <-> Butyryl-[acp] + NADP(+)  (intracellular)
   Genes: G2583_1630

38. butyryl-[acyl-carrier protein]:malonyl-[acyl-carrier-protein] C-acyltransferase (decarboxylating) (MNXR36125_i), EC 2.3.1.179, 2.3.1.180, 2.3.1.41, 2.3.1.85, 2.3.1.86
   CO(2) + 3-Oxohexanoyl-[acp] + holo-[acyl-carrier protein] <-> carboxyacetyl-[acyl-carrier protein] + Butyryl-[acp]  (intracellular)
   Genes: G2583_1355 or G2583_4195 or G2583_2860 or G2583_4192

39. Butyryl-[acyl-carrier protein]:malonyl-CoA C-acyltransferase(decarboxylating, oxoacyl- and enoyl-reducing) (MNXR1843_i), EC 1.3.1.9, 2.3.1.86
   H(+) + NADH(2-) + But-2-enoyl-[acyl-carrier protein] <-> Butyryl-[acp] + NAD(+)  (intracellular)
   Genes: G2583_1630

40. Octanoyl-[acyl-carrier protein]:malonyl-[acyl-carrier-protein] C-acyltransferase (decarboxylating) (MNXR36127_i), EC 2.3.1.179, 2.3.1.180, 2.3.1.41, 2.3.1.85, 2.3.1.86
   CO(2) + 3-Oxodecanoyl-[acp] + holo-[acyl-carrier protein] <-> carboxyacetyl-[acyl-carrier protein] + octanoyl-[acyl-carrier protein]  (intracellular)
   Genes: G2583_1355 or G2583_4195 or G2583_2860 or G2583_4192

41. Malonyl-CoA:[acyl-carrier-protein] S-malonyltransferase (MNXR35619_i), EC 2.3.1.0, 2.3.1.39, 2.3.1.85, 2.3.1.86
   CoA + carboxyacetyl-[acyl-carrier protein] <-> malonyl-CoA(5-) + holo-[acyl-carrier protein]  (intracellular)
   Genes: G2583_1288 or G2583_1352

42. Acetyl-CoA:carbon-dioxide ligase (ADP-forming) (MNXR358_i), EC 6.4.1.2
   H(+) + malonyl-CoA(5-) + ADP + phosphate <-> acetyl-CoA(4-) + ATP + bicarbonate  (intracellular)
   Genes: G2583_0188 or G2583_2853 or G2583_3974 or G2583_3975

43. Palmitate:CoA ligase (AMP-forming) (MNXR2003_i), EC 6.2.1.12, 6.2.1.3
   diphosphate(3-) + AMP + palmitoyl-CoA <-> palmitate + CoA + ATP  (intracellular)
   Genes: G2583_2253 or MetaCyc_GI1N_2252_MONOMER